iCN718 strain model 470.2931: Glutamate metabolism
Organism: Acinetobacter baumannii strain 470.2931
7 reactions and 13 genes.

1. Glutamine synthetase (GLNS), EC 6.3.1.2
   ATP C10H12N5O13P3 + L-Glutamate + Ammonium -> ADP C10H12N5O10P2 + L-Glutamine + H+ + Phosphate  (cytosol)
   Genes: ABAYE1126 or ABAYE1425

2. Carbamoyl-phosphate synthase (glutamine-hydrolysing) (CBPS), EC 6.3.5.5
   2 ATP C10H12N5O13P3 + L-Glutamine + H2O + Bicarbonate -> 2 ADP C10H12N5O10P2 + Carbamoyl phosphate + L-Glutamate + 2 H+ + Phosphate  (cytosol)
   Genes: carB and ABAYE0801

3. Glutamyl-tRNA synthetase (GLUTRS), EC 6.1.1, 6.1.1.17, 6.1.1.24
   ATP C10H12N5O13P3 + L-Glutamate + TRNA (Glu) -> AMP C10H12N5O7P + L-Glutamyl-tRNA(Glu) + Diphosphate  (cytosol)
   Genes: ABAYE0277

4. Glutamyl-tRNA(Gln) amidotransferase (GLNTRAT), EC 6.3.5.7
   ATP C10H12N5O13P3 + L-Glutamine + L-Glutamyl-tRNA(Gln) + H2O <-> ADP C10H12N5O10P2 + L-Glutaminyl-tRNA(Gln) + L-Glutamate + H+ + Phosphate  (cytosol)
   Genes: gatB and ABAYE0698 and ABAYE0699

5. Glutaminyl-tRNA synthetase (GLNTRS), EC 6.1.1.18
   ATP C10H12N5O13P3 + L-Glutamine + TRNA(Gln) -> AMP C10H12N5O7P + L-Glutaminyl-tRNA(Gln) + Diphosphate  (cytosol)
   Genes: ABAYE1455

6. Glutaminase (GLUN), EC 1.4.1.13, 1.4.7.1, 3.5.1.2
   L-Glutamine + H2O -> L-Glutamate + Ammonium  (cytosol)
   Genes: ABAYE2832 or ABAYE2188

7. Glutamate synthase  NADH2 (GLUSx_copy2), EC 1.4.1.14
   2-Oxoglutarate + L-Glutamine + H+ + NADH -> 2 L-Glutamate + NAD+  (cytosol)
   Genes: ABAYE0298 and ABAYE0299